Pathway: Naphthalene degradation - Enterobacteriaceae bacterium ENNIH2
KEGG pathway ebc00626
Organism: Enterobacteriaceae bacterium ENNIH2 (Prokaryotes > Bacteria > Enterobacteria > unclassified Enterobacteriaceae)
Projected from a reference pathway through KEGG orthologs, so not all of it need apply to this organism.
Only part of this genome's gene assignments is listed here.
Class: Metabolism > Xenobiotics biodegradation and metabolism

Reactions
- 1-Hydroxymethylnaphthalene => 1-Naphthaldehyde. 1-Hydroxymethylnaphthalene + NAD+ <=> 1-Naphthaldehyde + NADH + H+ (R06917, EC 1.1.1.1). Catalysed by S-(hydroxymethyl)glutathione dehydrogenase / alcohol dehydrogenase: C2U52_23650; acetaldehyde dehydrogenase / alcohol dehydrogenase: C2U52_24165; alcohol dehydrogenase: C2U52_24615.
- (2-Naphthyl)methanol => 2-Naphthaldehyde. (2-Naphthyl)methanol + NAD+ <=> 2-Naphthaldehyde + NADH + H+ (R06927, EC 1.1.1.1). Catalysed by S-(hydroxymethyl)glutathione dehydrogenase / alcohol dehydrogenase: C2U52_23650; acetaldehyde dehydrogenase / alcohol dehydrogenase: C2U52_24165; alcohol dehydrogenase: C2U52_24615.
